AGORA2 Lactobacillus paracasei M36: Starch and sucrose metabolism
Organism: Lactobacillus paracasei M36
21 reactions and 28 genes.
Reactions are grouped by the subsystem they have in other AGORA2 strains.

reaction | equation | compartment | EC | gene rule | PMID
BGLA: 1,4-beta-D-Glucan glucohydrolase | cellobiose + H2O -> 2 D-glucose | cytoplasm | 3.2.1.21 | LCAM36_RS01470 or WP_003589122.1 | -
MADGBG: beta-glucosidase (methyl-alpha-D-glucoside) | H2O + alpha-Methyl-D-glucoside <-> D-glucose + methanol | cytoplasm | 3.2.1.21 | WP_003589122.1 or LCAM36_RS01470 | -
MBDGBG: beta-glucosidase | H2O + beta-Methylglucoside <-> D-glucose + methanol | cytoplasm | 3.2.1.21 | LCAM36_RS01470 or WP_003589122.1 | -
MLTP4: Maltose phosphorylase | Maltose + phosphate <-> beta D-Glucose 1-phosphate + D-glucose | cytoplasm | 2.4.1.8 | (WP_003569639.1 or LCAM36_RS11635 or LCAM36_RS09100 or WP_003569586.1) and (WP_003569639.1 or WP_003569586.1 or LCAM36_RS11635 or LCAM36_RS09100) | -
TREGLUDR2: alpha,alpha-Trehalose:orthophosphate beta-D-glucosyltransferase | phosphate + Trehalose <-> beta D-Glucose 1-phosphate + D-glucose | cytoplasm | 2.4.1.64 | (WP_003569586.1 or LCAM36_RS11635 or LCAM36_RS09100 or WP_003569639.1) and (WP_003569639.1 or LCAM36_RS11635 or LCAM36_RS09100 or WP_003569586.1) | -
S1FBFRCTSLT: Sucrose:sucrose 1F-beta-D-fructosyltransferase | 2 Sucrose <-> 1F-beta-D-Fructosylsucrose + D-glucose | cytoplasm | - | WP_032675750.1 or LCAM36_RS04825 or WP_003660548.1 or LCAM36_RS00850 | -
DEXTRINASE: Maltodextrin glucosidase (dextrin) | Dextrin + 5 H2O -> 6 D-glucose | cytoplasm | 3.2.1.20 | LCAM36_RS09110 or WP_003587527.1 or LCAM36_RS11645 or LCAM36_RS01415 | -
FFSD: beta-fructofuranosidase | H2O + Sucrose 6-phosphate -> D-Fructose + D-Glucose 6-phosphate | cytoplasm | 3.2.1.26 | - | -
GLCS1: glycogen synthase (ADPGlc) | ADP alpha-D-glucoside(2-) -> ADP + Glycogen + H+ | cytoplasm | 2.4.1.21 | LCAM36_RS04075 | -
GLCP: glycogen phosphorylase | Glycogen + phosphate -> D-Glucose 1-phosphate | cytoplasm | - | WP_003588294.1 or LCAM36_RS04080 | -
G16BPS: 3 phospho D glyceroyl phosphate alpha D glucose 1 phosphate 6 phosphotransferase | 3-Phospho-D-glyceroyl phosphate + D-Glucose 1-phosphate <-> 3-Phospho-D-glycerate + Alpha-D-Glucose 1,6-bisphosphate | cytoplasm | - | LCAM36_RS06975 | -
ISOMALT: Isomaltose 6-alpha-D-glucanohydrolase | H2O + Isomaltose, Brachiose -> 2 D-glucose | cytoplasm | 3.2.1.10 | LCAM36_RS09110 or WP_003587527.1 or LCAM36_RS11645 or LCAM36_RS01415 | -
MALT6PH: maltose-6-phosphate hydrolase | H2O + Maltose 6-phosphate -> D-Glucose 6-phosphate + D-glucose | cytoplasm | 3.2.1.122 | LCAM36_RS01275 or WP_003577450.1 | -
MLTG5: Maltodextrin glucosidase (maltoheptaose) | H2O + maltoheptaose -> D-glucose + Maltohexaose | cytoplasm | 3.2.1.1 | LCAM36_RS09110 or WP_003587527.1 or LCAM36_RS01415 or LCAM36_RS11645 | -
MLTG4: Maltodextrin glucosidase (maltohexaose) | H2O + Maltohexaose -> D-glucose + maltopentaose | cytoplasm | 3.2.1.1 | LCAM36_RS09110 or WP_003587527.1 or LCAM36_RS11645 or LCAM36_RS01415 | -
MLTG3: Maltodextrin glucosidase (maltopentaose) | H2O + maltopentaose -> D-glucose + Maltotetraose | cytoplasm | 3.2.1.1 | WP_003587527.1 or LCAM36_RS01415 or LCAM36_RS11645 or LCAM36_RS09110 | -
MLTG2: Maltodextrin glucosidase (maltotetraose) | H2O + Maltotetraose -> D-glucose + maltotriose | cytoplasm | 3.2.1.1 | LCAM36_RS09110 or WP_003587527.1 or LCAM36_RS01415 or LCAM36_RS11645 | -
MLTG1: Maltodextrin Glucosidase (Maltotriose) | H2O + maltotriose -> D-glucose + Maltose | cytoplasm | 3.2.1.20 | LCAM36_RS09110 or LCAM36_RS01415 or WP_003587527.1 or LCAM36_RS11645 | -
MALT: Alpha-Glucosidase | H2O + Maltose -> 2 D-glucose | cytoplasm | 3.2.1.20 | LCAM36_RS09110 or WP_003587527.1 or LCAM36_RS11645 or LCAM36_RS01415 or WP_003589267.1 or LCAM36_RS12120 or LCAM36_RS00835 or WP_003589130.1 or LCAM36_RS01460 | -
MALTATr: maltose O-acetyltransferase | Acetyl-CoA + Maltose <-> Acetyl-maltose + CoA | cytoplasm | 2.3.1.79 | LCAM36_RS02440 or WP_003568292.1 | -
TRE6PH: trehalose-6-phosphate hydrolase | H2O + alpha,alpha-Trehalose 6-phosphate -> D-Glucose 6-phosphate + D-glucose | cytoplasm | 3.2.1.93 | LCAM36_RS10730 | -